Valine, leucine, and isoleucine metabolism in Acinetobacter calcoaceticus NIPH 13
Subsystem of AGORA2 Acinetobacter calcoaceticus NIPH 13, a genome-scale metabolic model of Acinetobacter calcoaceticus NIPH 13, version 2.01. It holds 39 reactions and 58 genes.

- (S)-3-Hydroxyisobutyryl-CoA + Water => 3-hydroxy-2-methylpropanoate + Coenzyme A + proton in the cytosol. 3-hydroxyisobutyryl-CoA hydrolase (EC 3.1.2.4), encoded by (F997_RS12550 or F997_RS04775) or (F997_RS12550 or F997_RS04775). MetaNetX MNXR32754.
- 3-hydroxy-2-methylpropanoate + Nicotinamide adenine dinucleotide => 2-methyl-3-oxopropanoate + proton + Nicotinamide adenine dinucleotide - reduced in the cytosol. 3 hydroxyisobutyrate dehydrogenase (EC 1.1.1.31), encoded by (WP_004640471.1 or F997_RS12925 or F997_RS04755) or (F997_RS00815 or F997_RS11100 or F997_RS05725 or F997_RS11420 or F997_RS15700) or (F997_RS04755 or F997_RS12925 or WP_004640471.1). MetaNetX MNXR2960.
- 2-methyl-3-oxopropanoate + Coenzyme A + Nicotinamide adenine dinucleotide => Carbon dioxide + Nicotinamide adenine dinucleotide - reduced + Propanoyl-CoA in the cytosol. methylmalonate-semialdehyde dehydrogenase (EC 1.2.1.27), encoded by F997_RS13785 or F997_RS04750. MetaNetX MNXR3609.
- 2 isobutyryl-CoA(4-) + O2 => 2 2-Methylprop-2-enoyl-CoA + 2 Water in the cytosol. acyl-CoA dehydrogenase (Isobutiryl-CoA) (EC 1.3.8.1), encoded by F997_RS11380 or F997_RS09635 or F997_RS15695 or F997_RS01845 or F997_RS12805 or F997_RS00050 or F997_RS04765 or F997_RS16480 or F997_RS11435 or F997_RS16740. MetaNetX MNXR428.
- Flavin adenine dinucleotide oxidized + isobutyryl-CoA(4-) <=> 2-Methylprop-2-enoyl-CoA + Flavin adenine dinucleotide reduced in the cytosol. 2-Methylpropanoyl-coa[c]:(acceptor) 2,3-oxidoreductase (EC 1.3.8.1, 1.3.8.7, 1.3.99.12), encoded by F997_RS12800. MetaNetX MNXR81485.
- L-2-aminoadipate(1-) + 3 ATP + L-cysteine + Water + L-valine <=> 3 AMP + delta(L-2-Aminoadipyl)-L-cysteinyl-D-valine + 3 proton + 3 Diphosphate in the cytosol. L-2-aminohexanedioate:L-cysteine:L-valine ligase (AMP-forming, valine-inverting), encoded by WP_004639992.1.
- (R)-2,3-Dihydroxy-3-methylbutanoate => 3-methyl-2-oxobutanoate + Water in the cytosol. dihydroxy-acid dehydratase (2,3-dihydroxy-3-methylbutanoate) (EC 4.2.1.9), encoded by 1217654.3.782.peg. MetaNetX MNXR68691.
- 3-Carboxy-3-hydroxy-4-methylpentanoate + Coenzyme A + proton <=> 3-methyl-2-oxobutanoate + Acetyl-CoA + Water in the cytosol. 3-methyl-2-oxobutanoate synthase (EC 2.3.3.13, 4.1.3.12), encoded by 1217654.3.1289.peg. MetaNetX MNXR3135.
- 2-Oxoglutarate + L-valine <=> 3-methyl-2-oxobutanoate + L-glutamate in the cytosol. Valine Transaminase (EC 2.6.1.42, 2.6.1.6), encoded by 1217654.3.107_18.peg. KEGG R01214; MetaNetX MNXR96230.
- 2-Oxoglutarate + L-isoleucine <=> 3-methyl-2-oxopentanoate + L-glutamate in the cytosol. Isoleucine Transaminase (EC 2.6.1.42), encoded by 1217654.3.107_18.peg. Rhea 24804; KEGG R02199; MetaNetX MNXR96228.
- 3-methyl-2-oxopentanoate + Coenzyme A + Nicotinamide adenine dinucleotide => 2-methylbutanoyl-CoA(4-) + Carbon dioxide + Nicotinamide adenine dinucleotide - reduced in the cytosol. 2-oxoisovalerate dehydrogenase (acylating; 3-methyl-2-oxopentanoate) (EC 1.2.1.25), no gene assigned. MetaNetX MNXR79602.
- 2-methylbutanoyl-CoA(4-) + Flavin adenine dinucleotide oxidized <=> 2-methylcrotonoyl-CoA(4-) + Flavin adenine dinucleotide reduced in the cytosol. (S)-2-methylbutanoyl-coa[c]:acceptor 2,3-oxidoreductase (EC 1.3.8.1, 1.3.8.7, 1.3.99.12), encoded by F997_RS12800. MetaNetX MNXR81481.
- 2 2-methylbutanoyl-CoA(4-) + O2 => 2 2-methylcrotonoyl-CoA(4-) + 2 Water in the cytosol. (S)-2-methylbutanoyl-CoA:oxygen 2,3-oxidoreductase (EC 1.3.8.1), encoded by (F997_RS04805 or F997_RS14250) or (F997_RS12805 or F997_RS00050 or F997_RS16480 or F997_RS11435 or F997_RS16740 or F997_RS04765 or F997_RS09635 or F997_RS15695 or F997_RS11380 or F997_RS01845). MetaNetX MNXR79601.
- 2-Oxoglutarate + L-leucine <=> 4-methyl-2-oxopentanoate + L-glutamate in the cytosol. Leucine Transaminase (EC 2.6.1.42, 2.6.1.6, 2.6.1.67), encoded by 1217654.3.107_18.peg. Rhea 18324; KEGG R01090; MetaNetX MNXR96229.
- 4-methyl-2-oxopentanoate + Coenzyme A + Nicotinamide adenine dinucleotide <=> Carbon dioxide + Isovaleryl-CoA + Nicotinamide adenine dinucleotide - reduced in the cytosol. 2-oxoisovalerate dehydrogenase (acylating; 4-methyl-2-oxopentaoate) (EC 1.2.1.25), no gene assigned. MetaNetX MNXR3955.
- Flavin adenine dinucleotide oxidized + Isovaleryl-CoA <=> 3-methylbut-2-enoyl-CoA(4-) + Flavin adenine dinucleotide reduced in the cytosol. 3-Methylbutanoyl-CoA:(acceptor) 2,3-oxidoreductase (EC 1.3.8.4), encoded by F997_RS11515. MetaNetX MNXR81484.
- 3-methylbut-2-enoyl-CoA(4-) + ATP + Bicarbonate <=> trans-3-methylglutaconyl-CoA(5-) + ADP + proton + hydrogenphosphate in the cytosol. Methylcrotonyl-CoA carboxylase (EC 6.4.1.4), encoded by F997_RS11500 or (F997_RS11510 and unknown gene). MetaNetX MNXR3438.
- Hydroxymethylglutaryl-CoA <=> trans-3-methylglutaconyl-CoA(5-) + Water in the cytosol. (S)-3-Hydroxy-3-methylglutaryl-CoA hydro-lyase (EC 4.2.1.18), encoded by F997_RS11505 or F997_RS11505. MetaNetX MNXR3519.
- D-erythro-3-Methylmalate + Nicotinamide adenine dinucleotide => 2-Oxobutanoate + Carbon dioxide + Nicotinamide adenine dinucleotide - reduced in the cytosol. (2R,3S)-3-methylmalate:NAD+ oxidoreductase, encoded by 1217654.3.1232.peg.
- 2-Oxobutanoate + Hydroxy ethyl Thiamin diphosphate <=> (S)-2-Aceto-2-hydroxybutanoate + Thiamine diphosphate in the cytosol. (S)-2-Aceto-2-hydroxybutanoate pyruvate-lyase (carboxylating) (EC 2.2.1.6), encoded by 1217654.3.1357_6.peg or 1217654.3.1358_7.peg. MetaNetX MNXR79679.
- (S)-2-Aceto-2-hydroxybutanoate <=> (R)-3-Hydroxy-3-methyl-2-oxopentanoate in the cytosol. (S)-2-Aceto-2-hydroxybutanoate isomerase (EC 1.1.1.86, 5.4.99.3), encoded by (ilvC or F997_RS06925) or (ilvC or F997_RS06925). MetaNetX MNXR76597.
- (R)-2,3-Dihydroxy-3-methylpentanoate + Nicotinamide adenine dinucleotide phosphate <=> (R)-3-Hydroxy-3-methyl-2-oxopentanoate + proton + Nicotinamide adenine dinucleotide phosphate - reduced in the cytosol. (R)-2,3-Dihydroxy-3-methylpentanoate:NADP+ oxidoreductase (EC 1.1.1.86), encoded by (ilvC or F997_RS06925) or (F997_RS06925 or ilvC). MetaNetX MNXR83171.
- (S)-2-Aceto-2-hydroxybutanoate + proton + Nicotinamide adenine dinucleotide phosphate - reduced <=> (R)-2,3-Dihydroxy-3-methylpentanoate + Nicotinamide adenine dinucleotide phosphate in the cytosol. ketol-acid reductoisomerase (2-Acetolactate) (EC 1.1.1.86), encoded by 1217654.3.1359.peg.
- (R)-2,3-Dihydroxy-3-methylpentanoate => 3-methyl-2-oxopentanoate + Water in the cytosol. Dihydroxy-acid dehydratase (2,3-dihydroxy-3-methylpentanoate) (EC 4.2.1.9), encoded by 1217654.3.782.peg. MetaNetX MNXR79704.
- proton + Pyruvate + Thiamine diphosphate => Carbon dioxide + Hydroxy ethyl Thiamin diphosphate in the cytosol. pyruvatethiamin diphosphate acetaldehydetransferase (EC 2.2.1.6), encoded by F997_RS17160 or (F997_RS06915 and (ilvN or F997_RS06920)) or F997_RS03330 or WP_003654952.1 or F997_RS17160. MetaNetX MNXR73600.
- (S)-2-Acetolactate + Thiamine diphosphate <=> Hydroxy ethyl Thiamin diphosphate + Pyruvate in the cytosol. 2-Acetolactate pyruvate-lyase (carboxylating) (EC 2.2.1.6), encoded by 1217654.3.1357_6.peg or 1217654.3.1358_7.peg. MetaNetX MNXR70454.
- proton + 2 Pyruvate => (S)-2-Acetolactate + Carbon dioxide in the cytosol. acetolactate synthase (EC 2.2.1.6), encoded by WP_003654952.1. MetaNetX MNXR68259.
- (S)-2-Acetolactate <=> 2-Oxo-3-hydroxyisovalerate in the cytosol. (S)-2-Acetolactate isomerase (EC 5.4.99.3, 1.1.1.86), encoded by 1217654.3.1359.peg. MetaNetX MNXR74397.
- (R)-2,3-Dihydroxy-3-methylbutanoate + Nicotinamide adenine dinucleotide phosphate <=> 2-Oxo-3-hydroxyisovalerate + proton + Nicotinamide adenine dinucleotide phosphate - reduced in the cytosol. ketol-acid reductoisomerase (2,3-dihydroxy-3-methylbutanoate) (EC 1.1.1.86), encoded by 1217654.3.1359.peg. MetaNetX MNXR74267.
- (R)-2,3-Dihydroxy-3-methylbutanoate + Nicotinamide adenine dinucleotide phosphate <=> (S)-2-Acetolactate + proton + Nicotinamide adenine dinucleotide phosphate - reduced in the cytosol. ketol-acid reductoisomerase (2,3-dihydroxy-3-methylbutanoate) (EC 1.1.1.86), encoded by 1217654.3.1359.peg. MetaNetX MNXR69294.
- S-Acetyldihydrolipoamide + Thiamine diphosphate => Hydroxy ethyl Thiamin diphosphate + lipoamide in the cytosol. Lipoamide synthase (EC 1.2.4.1), encoded by F997_RS03330. MetaNetX MNXR79609.
- 3-Carboxy-2-hydroxy-4-methylpentanoate + Nicotinamide adenine dinucleotide <=> 3-Carboxy-4-methyl-2-oxopentanoate + proton + Nicotinamide adenine dinucleotide - reduced in the cytosol. 3-isopropylmalate dehydrogenase (EC 1.1.1.85), encoded by 1217654.3.1232.peg. MetaNetX MNXR3132.
- 3-Carboxy-4-methyl-2-oxopentanoate + proton => 4-methyl-2-oxopentanoate + Carbon dioxide in the cytosol. 2-Oxo-4-methyl-3-carboxypentanoate decarboxylation (EC 1.1.1.85), no gene assigned. MetaNetX MNXR3962.
- 3-Carboxy-2-hydroxy-4-methylpentanoate <=> 2-Isopropylmaleate + Water in the cytosol. 3-isopropylmalate dehydratase (EC 4.2.1.33), encoded by 1217654.3.1229_15.peg or 1217654.3.1230_16.peg. MetaNetX MNXR3134.
- 2-Isopropylmaleate + Water <=> 3-Carboxy-3-hydroxy-4-methylpentanoate in the cytosol. 2-isopropylmalate hydratase (EC 4.2.1.33), encoded by 1217654.3.1229_15.peg or 1217654.3.1230_16.peg. MetaNetX MNXR3133.
- 2-methylacetoacetyl-CoA(4-) + Coenzyme A => Acetyl-CoA + Propanoyl-CoA in the cytosol. 2-Methylacetyl-CoA thiolase (EC 2.3.1.16), encoded by F997_RS13155 or F997_RS00820 or F997_RS05720 or F997_RS00865 or F997_RS15220. MetaNetX MNXR342.
- L-erythro-3-Methylmalyl-CoA <=> Water + proton + Mesaconyl-CoA in the cytosol. (2R,3S)-2-methylmalyl-CoA hydro-lyase (2-methylfumaryl-CoA-forming), encoded by F997_RS07045 or F997_RS17635 or F997_RS08780 or F997_RS11395 or F997_RS04770 or F997_RS05725.
- Coenzyme A + 3-oxopropanoate + Nicotinamide adenine dinucleotide => Acetyl-CoA + Carbon dioxide + Nicotinamide adenine dinucleotide - reduced in the cytosol. methylmalonate-semialdehyde dehydrogenase (malonic semialdehyde) (EC 1.2.1.27), encoded by F997_RS13785 or F997_RS04750. MetaNetX MNXR3607.
- Acetoacetate + Succinyl-CoA => Acetoacetyl-CoA + Succinate in the cytosol. 3-oxoacid CoA-transferase (Succinyl-CoA: acetoacetate) (EC 2.8.3.5), encoded by F997_RS13170.

Genes: ilvC, F997_RS06925, F997_RS12800, F997_RS12550, F997_RS04775, 1217654.3.1289.peg, 1217654.3.1357_6.peg, 1217654.3.1358_7.peg, WP_003654952.1, F997_RS17160, F997_RS06915, ilvN, F997_RS06920, F997_RS03330, F997_RS04805, F997_RS14250, F997_RS12805, F997_RS00050, F997_RS16480, F997_RS11435, F997_RS16740, F997_RS04765, F997_RS09635, F997_RS15695, F997_RS11380, F997_RS01845, F997_RS11515, WP_004639992.1, 1217654.3.1359.peg, 1217654.3.782.peg, WP_004640471.1, F997_RS12925, F997_RS04755, F997_RS00815, F997_RS11100, F997_RS05725, F997_RS11420, F997_RS15700, 1217654.3.107_18.peg, 1217654.3.1232.peg, 1217654.3.1229_15.peg, 1217654.3.1230_16.peg, F997_RS13155, F997_RS00820, F997_RS05720, F997_RS00865, F997_RS15220, F997_RS11500, F997_RS11510, F997_RS11505, F997_RS07045, F997_RS17635, F997_RS08780, F997_RS11395, F997_RS04770, F997_RS13785, F997_RS04750, F997_RS13170